One subsystem of ecModel_batch_improved (Yeast-Species-GEMs, ec_yHMPu5000034710_Kluyveromyces_dobzhanskii_GEM), a genome-scale metabolic model of an organism that the file does not name: 213 reactions and 16 genes (part 2 of 2).

reaction | equation | compartment | EC | gene rule | PMID
PI 4-P 5-kinase (1-16:1, 2-18:1), cell envelope | ATP + 1-phosphatidyl-1D-myo-inositol 4-phosphate (1-16:1, 2-18:1) -> H+ + ADP + 1-phosphatidyl-1D-myo-inositol 4,5-bisphosphate (1-16:1, 2-18:1) | cell envelope | 2.7.1.68 | A0A0A8L5N0_9SACH | -
PI 4,5-P2 phosphatase (1-16:1, 2-18:1), cell envelope | 1-phosphatidyl-1D-myo-inositol 4,5-bisphosphate (1-16:1, 2-18:1) + H2O -> 1-phosphatidyl-1D-myo-inositol 4-phosphate (1-16:1, 2-18:1) + phosphate | cell envelope | 3.1.3.-, 3.1.3.36 | A0A0A8LDK9_9SACH or A0A0A8L6Y7_9SACH | -
PI 4-P phosphatase (1-16:1, 2-18:1), cell envelope | 1-phosphatidyl-1D-myo-inositol 4-phosphate (1-16:1, 2-18:1) + H2O -> 1-phosphatidyl-1D-myo-inositol (1-16:1, 2-18:1) + phosphate | cell envelope | 3.1.3.-, 3.1.3.36 | A0A0A8LDK9_9SACH or A0A0A8L6Y7_9SACH | -
PI 3,5-P2 phosphatase (1-18:0, 2-18:1), cell envelope | H2O + 1-phosphatidyl-1D-myo-inositol 3,5-bisphosphate (1-18:0, 2-18:1) -> phosphate + 1-phosphatidyl-1D-myo-inositol 3-phosphate (1-18:0, 2-18:1) | cell envelope | 3.1.3.-, 3.1.3.36 | A0A0A8LDK9_9SACH or A0A0A8L6Y7_9SACH | -
PI 3-P phosphatase (1-18:0, 2-18:1), cell envelope | H2O + 1-phosphatidyl-1D-myo-inositol 3-phosphate (1-18:0, 2-18:1) -> 1-phosphatidyl-1D-myo-inositol (1-18:0, 2-18:1) + phosphate | cell envelope | 3.1.3.-, 3.1.3.36 | A0A0A8LDK9_9SACH or A0A0A8L6Y7_9SACH | -
phosphatidylinositol 4-kinase (1-18:0, 2-18:1), cell envelope | ATP + 1-phosphatidyl-1D-myo-inositol (1-18:0, 2-18:1) -> H+ + ADP + 1-phosphatidyl-1D-myo-inositol 4-phosphate (1-18:0, 2-18:1) | cell envelope | 2.7.1.67 | A0A0A8LCX4_9SACH or A0A0A8L2S1_9SACH | -
PI 4-P 5-kinase (1-18:0, 2-18:1), cell envelope | ATP + 1-phosphatidyl-1D-myo-inositol 4-phosphate (1-18:0, 2-18:1) -> H+ + ADP + 1-phosphatidyl-1D-myo-inositol 4,5-bisphosphate (1-18:0, 2-18:1) | cell envelope | 2.7.1.68 | A0A0A8L5N0_9SACH | -
PI 4,5-P2 phosphatase (1-18:0, 2-18:1), cell envelope | 1-phosphatidyl-1D-myo-inositol 4,5-bisphosphate (1-18:0, 2-18:1) + H2O -> 1-phosphatidyl-1D-myo-inositol 4-phosphate (1-18:0, 2-18:1) + phosphate | cell envelope | 3.1.3.-, 3.1.3.36 | A0A0A8LDK9_9SACH or A0A0A8L6Y7_9SACH | -
PI 4-P phosphatase (1-18:0, 2-18:1), cell envelope | 1-phosphatidyl-1D-myo-inositol 4-phosphate (1-18:0, 2-18:1) + H2O -> 1-phosphatidyl-1D-myo-inositol (1-18:0, 2-18:1) + phosphate | cell envelope | 3.1.3.-, 3.1.3.36 | A0A0A8LDK9_9SACH or A0A0A8L6Y7_9SACH | -
PI 3,5-P2 phosphatase (1-18:1, 2-18:1), cell envelope | H2O + 1-phosphatidyl-1D-myo-inositol 3,5-bisphosphate (1-18:1, 2-18:1) -> phosphate + 1-phosphatidyl-1D-myo-inositol 3-phosphate (1-18:1, 2-18:1) | cell envelope | 3.1.3.-, 3.1.3.36 | A0A0A8LDK9_9SACH or A0A0A8L6Y7_9SACH | -
PI 3-P phosphatase (1-18:1, 2-18:1), cell envelope | H2O + 1-phosphatidyl-1D-myo-inositol 3-phosphate (1-18:1, 2-18:1) -> 1-phosphatidyl-1D-myo-inositol (1-18:1, 2-18:1) + phosphate | cell envelope | 3.1.3.-, 3.1.3.36 | A0A0A8LDK9_9SACH or A0A0A8L6Y7_9SACH | -
phosphatidylinositol 4-kinase (1-18:1, 2-18:1), cell envelope | ATP + 1-phosphatidyl-1D-myo-inositol (1-18:1, 2-18:1) -> H+ + ADP + 1-phosphatidyl-1D-myo-inositol 4-phosphate (1-18:1, 2-18:1) | cell envelope | 2.7.1.67 | A0A0A8LCX4_9SACH or A0A0A8L2S1_9SACH | -
PI 4-P 5-kinase (1-18:1, 2-18:1), cell envelope | ATP + 1-phosphatidyl-1D-myo-inositol 4-phosphate (1-18:1, 2-18:1) -> H+ + ADP + 1-phosphatidyl-1D-myo-inositol 4,5-bisphosphate (1-18:1, 2-18:1) | cell envelope | 2.7.1.68 | A0A0A8L5N0_9SACH | -
PI 4,5-P2 phosphatase (1-18:1, 2-18:1), cell envelope | 1-phosphatidyl-1D-myo-inositol 4,5-bisphosphate (1-18:1, 2-18:1) + H2O -> 1-phosphatidyl-1D-myo-inositol 4-phosphate (1-18:1, 2-18:1) + phosphate | cell envelope | 3.1.3.-, 3.1.3.36 | A0A0A8LDK9_9SACH or A0A0A8L6Y7_9SACH | -
PI 4-P phosphatase (1-18:1, 2-18:1), cell envelope | 1-phosphatidyl-1D-myo-inositol 4-phosphate (1-18:1, 2-18:1) + H2O -> 1-phosphatidyl-1D-myo-inositol (1-18:1, 2-18:1) + phosphate | cell envelope | 3.1.3.-, 3.1.3.36 | A0A0A8LDK9_9SACH or A0A0A8L6Y7_9SACH | -
PI 3,5-P2 phosphatase (1-16:0, 2-16:1), cytoplasm | H2O + 1-phosphatidyl-1D-myo-inositol 3,5-bisphosphate (1-16:0, 2-16:1) -> phosphate + 1-phosphatidyl-1D-myo-inositol 3-phosphate (1-16:0, 2-16:1) | cytoplasm | 3.1.3.-, 3.1.3.36 | A0A0A8LDK9_9SACH or A0A0A8L6Y7_9SACH | -
PI 3-P phosphatase (1-16:0, 2-16:1), cytoplasm | H2O + 1-phosphatidyl-1D-myo-inositol 3-phosphate (1-16:0, 2-16:1) -> phosphate + 1-phosphatidyl-1D-myo-inositol (1-16:0, 2-16:1) | cytoplasm | 3.1.3.-, 3.1.3.36, 3.1.3.64 | A0A0A8LDK9_9SACH or A0A0A8L8B0_9SACH or A0A0A8L6Y7_9SACH | -
PI 3,5-P2 phosphatase (1-16:1, 2-16:1), cytoplasm | H2O + 1-phosphatidyl-1D-myo-inositol 3,5-bisphosphate (1-16:1, 2-16:1) -> phosphate + 1-phosphatidyl-1D-myo-inositol 3-phosphate (1-16:1, 2-16:1) | cytoplasm | 3.1.3.-, 3.1.3.36 | A0A0A8LDK9_9SACH or A0A0A8L6Y7_9SACH | -
PI 3-P phosphatase (1-16:1, 2-16:1), cytoplasm | H2O + 1-phosphatidyl-1D-myo-inositol 3-phosphate (1-16:1, 2-16:1) -> phosphate + 1-phosphatidyl-1D-myo-inositol (1-16:1, 2-16:1) | cytoplasm | 3.1.3.-, 3.1.3.36, 3.1.3.64 | A0A0A8LDK9_9SACH or A0A0A8L8B0_9SACH or A0A0A8L6Y7_9SACH | -
PI 3,5-P2 phosphatase (1-18:0, 2-16:1), cytoplasm | H2O + 1-phosphatidyl-1D-myo-inositol 3,5-bisphosphate (1-18:0, 2-16:1) -> phosphate + 1-phosphatidyl-1D-myo-inositol 3-phosphate (1-18:0, 2-16:1) | cytoplasm | 3.1.3.-, 3.1.3.36 | A0A0A8LDK9_9SACH or A0A0A8L6Y7_9SACH | -
PI 3-P phosphatase (1-18:0, 2-16:1), cytoplasm | H2O + 1-phosphatidyl-1D-myo-inositol 3-phosphate (1-18:0, 2-16:1) -> phosphate + 1-phosphatidyl-1D-myo-inositol (1-18:0, 2-16:1) | cytoplasm | 3.1.3.-, 3.1.3.36, 3.1.3.64 | A0A0A8LDK9_9SACH or A0A0A8L8B0_9SACH or A0A0A8L6Y7_9SACH | -
PI 3,5-P2 phosphatase (1-18:1, 2-16:1), cytoplasm | H2O + 1-phosphatidyl-1D-myo-inositol 3,5-bisphosphate (1-18:1, 2-16:1) -> phosphate + 1-phosphatidyl-1D-myo-inositol 3-phosphate (1-18:1, 2-16:1) | cytoplasm | 3.1.3.-, 3.1.3.36 | A0A0A8LDK9_9SACH or A0A0A8L6Y7_9SACH | -
PI 3-P phosphatase (1-18:1, 2-16:1), cytoplasm | H2O + 1-phosphatidyl-1D-myo-inositol 3-phosphate (1-18:1, 2-16:1) -> phosphate + 1-phosphatidyl-1D-myo-inositol (1-18:1, 2-16:1) | cytoplasm | 3.1.3.-, 3.1.3.36, 3.1.3.64 | A0A0A8LDK9_9SACH or A0A0A8L8B0_9SACH or A0A0A8L6Y7_9SACH | -
PI 3,5-P2 phosphatase (1-16:0, 2-18:1), cytoplasm | H2O + 1-phosphatidyl-1D-myo-inositol 3,5-bisphosphate (1-16:0, 2-18:1) -> phosphate + 1-phosphatidyl-1D-myo-inositol 3-phosphate (1-16:0, 2-18:1) | cytoplasm | 3.1.3.-, 3.1.3.36 | A0A0A8LDK9_9SACH or A0A0A8L6Y7_9SACH | -
PI 3-P phosphatase (1-16:0, 2-18:1), cytoplasm | H2O + 1-phosphatidyl-1D-myo-inositol 3-phosphate (1-16:0, 2-18:1) -> phosphate + 1-phosphatidyl-1D-myo-inositol (1-16:0, 2-18:1) | cytoplasm | 3.1.3.-, 3.1.3.36, 3.1.3.64 | A0A0A8LDK9_9SACH or A0A0A8L8B0_9SACH or A0A0A8L6Y7_9SACH | -
PI 3,5-P2 phosphatase (1-16:1, 2-18:1), cytoplasm | H2O + 1-phosphatidyl-1D-myo-inositol 3,5-bisphosphate (1-16:1, 2-18:1) -> phosphate + 1-phosphatidyl-1D-myo-inositol 3-phosphate (1-16:1, 2-18:1) | cytoplasm | 3.1.3.-, 3.1.3.36 | A0A0A8LDK9_9SACH or A0A0A8L6Y7_9SACH | -
PI 3-P phosphatase (1-16:1, 2-18:1), cytoplasm | H2O + 1-phosphatidyl-1D-myo-inositol 3-phosphate (1-16:1, 2-18:1) -> phosphate + 1-phosphatidyl-1D-myo-inositol (1-16:1, 2-18:1) | cytoplasm | 3.1.3.-, 3.1.3.36, 3.1.3.64 | A0A0A8LDK9_9SACH or A0A0A8L8B0_9SACH or A0A0A8L6Y7_9SACH | -
PI 3,5-P2 phosphatase (1-18:0, 2-18:1), cytoplasm | H2O + 1-phosphatidyl-1D-myo-inositol 3,5-bisphosphate (1-18:0, 2-18:1) -> phosphate + 1-phosphatidyl-1D-myo-inositol 3-phosphate (1-18:0, 2-18:1) | cytoplasm | 3.1.3.-, 3.1.3.36 | A0A0A8LDK9_9SACH or A0A0A8L6Y7_9SACH | -
PI 3-P phosphatase (1-18:0, 2-18:1), cytoplasm | H2O + 1-phosphatidyl-1D-myo-inositol 3-phosphate (1-18:0, 2-18:1) -> phosphate + 1-phosphatidyl-1D-myo-inositol (1-18:0, 2-18:1) | cytoplasm | 3.1.3.-, 3.1.3.36, 3.1.3.64 | A0A0A8LDK9_9SACH or A0A0A8L8B0_9SACH or A0A0A8L6Y7_9SACH | -
PI 3,5-P2 phosphatase (1-18:1, 2-18:1), cytoplasm | H2O + 1-phosphatidyl-1D-myo-inositol 3,5-bisphosphate (1-18:1, 2-18:1) -> phosphate + 1-phosphatidyl-1D-myo-inositol 3-phosphate (1-18:1, 2-18:1) | cytoplasm | 3.1.3.-, 3.1.3.36 | A0A0A8LDK9_9SACH or A0A0A8L6Y7_9SACH | -
PI 3-P phosphatase (1-18:1, 2-18:1), cytoplasm | H2O + 1-phosphatidyl-1D-myo-inositol 3-phosphate (1-18:1, 2-18:1) -> phosphate + 1-phosphatidyl-1D-myo-inositol (1-18:1, 2-18:1) | cytoplasm | 3.1.3.-, 3.1.3.36, 3.1.3.64 | A0A0A8LDK9_9SACH or A0A0A8L8B0_9SACH or A0A0A8L6Y7_9SACH | -
PI 4,5-P2 phosphatase (1-16:0, 2-16:1), cytoplasm | H2O + 1-phosphatidyl-1D-myo-inositol 4,5-bisphosphate (1-16:0, 2-16:1) -> phosphate + 1-phosphatidyl-1D-myo-inositol 4-phosphate (1-16:0, 2-16:1) | cytoplasm | 3.1.3.-, 3.1.3.36 | A0A0A8LDK9_9SACH or A0A0A8L6Y7_9SACH | -
PI 4-P phosphatase (1-16:0, 2-16:1), cytoplasm | H2O + 1-phosphatidyl-1D-myo-inositol 4-phosphate (1-16:0, 2-16:1) -> phosphate + 1-phosphatidyl-1D-myo-inositol (1-16:0, 2-16:1) | cytoplasm | 3.1.3.-, 3.1.3.36 | A0A0A8LDK9_9SACH or A0A0A8L6Y7_9SACH | -
PI 4,5-P2 phosphatase (1-16:1, 2-16:1), cytoplasm | H2O + 1-phosphatidyl-1D-myo-inositol 4,5-bisphosphate (1-16:1, 2-16:1) -> phosphate + 1-phosphatidyl-1D-myo-inositol 4-phosphate (1-16:1, 2-16:1) | cytoplasm | 3.1.3.-, 3.1.3.36 | A0A0A8LDK9_9SACH or A0A0A8L6Y7_9SACH | -
PI 4-P phosphatase (1-16:1, 2-16:1), cytoplasm | H2O + 1-phosphatidyl-1D-myo-inositol 4-phosphate (1-16:1, 2-16:1) -> phosphate + 1-phosphatidyl-1D-myo-inositol (1-16:1, 2-16:1) | cytoplasm | 3.1.3.-, 3.1.3.36 | A0A0A8LDK9_9SACH or A0A0A8L6Y7_9SACH | -
PI 4,5-P2 phosphatase (1-18:0, 2-16:1), cytoplasm | H2O + 1-phosphatidyl-1D-myo-inositol 4,5-bisphosphate (1-18:0, 2-16:1) -> phosphate + 1-phosphatidyl-1D-myo-inositol 4-phosphate (1-18:0, 2-16:1) | cytoplasm | 3.1.3.-, 3.1.3.36 | A0A0A8LDK9_9SACH or A0A0A8L6Y7_9SACH | -
PI 4-P phosphatase (1-18:0, 2-16:1), cytoplasm | H2O + 1-phosphatidyl-1D-myo-inositol 4-phosphate (1-18:0, 2-16:1) -> phosphate + 1-phosphatidyl-1D-myo-inositol (1-18:0, 2-16:1) | cytoplasm | 3.1.3.-, 3.1.3.36 | A0A0A8LDK9_9SACH or A0A0A8L6Y7_9SACH | -
PI 4,5-P2 phosphatase (1-18:1, 2-16:1), cytoplasm | H2O + 1-phosphatidyl-1D-myo-inositol 4,5-bisphosphate (1-18:1, 2-16:1) -> phosphate + 1-phosphatidyl-1D-myo-inositol 4-phosphate (1-18:1, 2-16:1) | cytoplasm | 3.1.3.-, 3.1.3.36 | A0A0A8LDK9_9SACH or A0A0A8L6Y7_9SACH | -
PI 4-P phosphatase (1-18:1, 2-16:1), cytoplasm | H2O + 1-phosphatidyl-1D-myo-inositol 4-phosphate (1-18:1, 2-16:1) -> phosphate + 1-phosphatidyl-1D-myo-inositol (1-18:1, 2-16:1) | cytoplasm | 3.1.3.-, 3.1.3.36 | A0A0A8LDK9_9SACH or A0A0A8L6Y7_9SACH | -
PI 4,5-P2 phosphatase (1-16:0, 2-18:1), cytoplasm | H2O + 1-phosphatidyl-1D-myo-inositol 4,5-bisphosphate (1-16:0, 2-18:1) -> phosphate + 1-phosphatidyl-1D-myo-inositol 4-phosphate (1-16:0, 2-18:1) | cytoplasm | 3.1.3.-, 3.1.3.36 | A0A0A8LDK9_9SACH or A0A0A8L6Y7_9SACH | -
PI 4-P phosphatase (1-16:0, 2-18:1), cytoplasm | H2O + 1-phosphatidyl-1D-myo-inositol 4-phosphate (1-16:0, 2-18:1) -> phosphate + 1-phosphatidyl-1D-myo-inositol (1-16:0, 2-18:1) | cytoplasm | 3.1.3.-, 3.1.3.36 | A0A0A8LDK9_9SACH or A0A0A8L6Y7_9SACH | -
PI 4,5-P2 phosphatase (1-16:1, 2-18:1), cytoplasm | H2O + 1-phosphatidyl-1D-myo-inositol 4,5-bisphosphate (1-16:1, 2-18:1) -> phosphate + 1-phosphatidyl-1D-myo-inositol 4-phosphate (1-16:1, 2-18:1) | cytoplasm | 3.1.3.-, 3.1.3.36 | A0A0A8LDK9_9SACH or A0A0A8L6Y7_9SACH | -
PI 4-P phosphatase (1-16:1, 2-18:1), cytoplasm | H2O + 1-phosphatidyl-1D-myo-inositol 4-phosphate (1-16:1, 2-18:1) -> phosphate + 1-phosphatidyl-1D-myo-inositol (1-16:1, 2-18:1) | cytoplasm | 3.1.3.-, 3.1.3.36 | A0A0A8LDK9_9SACH or A0A0A8L6Y7_9SACH | -
PI 4,5-P2 phosphatase (1-18:0, 2-18:1), cytoplasm | H2O + 1-phosphatidyl-1D-myo-inositol 4,5-bisphosphate (1-18:0, 2-18:1) -> phosphate + 1-phosphatidyl-1D-myo-inositol 4-phosphate (1-18:0, 2-18:1) | cytoplasm | 3.1.3.-, 3.1.3.36 | A0A0A8LDK9_9SACH or A0A0A8L6Y7_9SACH | -
PI 4-P phosphatase (1-18:0, 2-18:1), cytoplasm | H2O + 1-phosphatidyl-1D-myo-inositol 4-phosphate (1-18:0, 2-18:1) -> phosphate + 1-phosphatidyl-1D-myo-inositol (1-18:0, 2-18:1) | cytoplasm | 3.1.3.-, 3.1.3.36 | A0A0A8LDK9_9SACH or A0A0A8L6Y7_9SACH | -
PI 4,5-P2 phosphatase (1-18:1, 2-18:1), cytoplasm | H2O + 1-phosphatidyl-1D-myo-inositol 4,5-bisphosphate (1-18:1, 2-18:1) -> phosphate + 1-phosphatidyl-1D-myo-inositol 4-phosphate (1-18:1, 2-18:1) | cytoplasm | 3.1.3.-, 3.1.3.36 | A0A0A8LDK9_9SACH or A0A0A8L6Y7_9SACH | -
PI 4-P phosphatase (1-18:1, 2-18:1), cytoplasm | H2O + 1-phosphatidyl-1D-myo-inositol 4-phosphate (1-18:1, 2-18:1) -> phosphate + 1-phosphatidyl-1D-myo-inositol (1-18:1, 2-18:1) | cytoplasm | 3.1.3.-, 3.1.3.36 | A0A0A8LDK9_9SACH or A0A0A8L6Y7_9SACH | -
4PP-IP5 pyrophosphorylation to 4,5-PP2-IP4 (No1) | 4-diphospho-1D-myo-inositol pentakisphosphate + ATP + 2 H+ + 7.8468e-07 prot_A0A0A8L294 -> 4,5-bis(diphospho)-1D-myo-inositol tetrakisphosphate + ADP + H2O | cytoplasm | - | A0A0A8L294_9SACH | -
5-diphosphoinositol-1,2,3,4,6-pentakisphosphate synthase (No1) | ATP + H+ + myo-inositol hexakisphosphate + 7.8468e-07 prot_A0A0A8L294 -> 5-diphospho-1D-myo-inositol pentakisphosphate + ADP | cytoplasm | - | A0A0A8L294_9SACH | -
6PP-IP5 pyrophosphorylation to 5,6-PP2-IP4 (No1) | 6-diphospho-1D-myo-inositol pentakisphosphate + ATP + 2 H+ + 7.8468e-07 prot_A0A0A8L294 -> 5,6-bis(diphospho)-1D-myo-inositol tetrakisphosphate + ADP + H2O | cytoplasm | - | A0A0A8L294_9SACH | -
diphosphoinositol-1,3,4,6-tetrakisphosphate synthase (No1) | ATP + 5 H+ + myo-inositol 1,3,4,5,6-pentakisphosphate + 2 phosphate + 7.8468e-07 prot_A0A0A8L294 -> 5,6-bis(diphospho)-1D-myo-inositol tetrakisphosphate + ADP + 2 H2O | cytoplasm | - | A0A0A8L294_9SACH | -
PI 4,5-P2 phospholipase C (1-16:0, 2-16:1), cytoplasm (No1) | H2O + 1-phosphatidyl-1D-myo-inositol 4,5-bisphosphate (1-16:0, 2-16:1) + 3.2023e-07 prot_A0A0A8L594 -> H+ + diglyceride (1-16:0, 2-16:1) + 1D-myo-inositol 1,4,5-trisphosphate | cytoplasm | - | A0A0A8L594_9SACH | -
PI 4,5-P2 phospholipase C (1-16:1, 2-16:1), cytoplasm (No1) | H2O + 1-phosphatidyl-1D-myo-inositol 4,5-bisphosphate (1-16:1, 2-16:1) + 3.2023e-07 prot_A0A0A8L594 -> H+ + 1D-myo-inositol 1,4,5-trisphosphate + diglyceride (1-16:1, 2-16:1) | cytoplasm | - | A0A0A8L594_9SACH | -
PI 4,5-P2 phospholipase C (1-18:0, 2-16:1), cytoplasm (No1) | H2O + 1-phosphatidyl-1D-myo-inositol 4,5-bisphosphate (1-18:0, 2-16:1) + 3.2023e-07 prot_A0A0A8L594 -> H+ + 1D-myo-inositol 1,4,5-trisphosphate + diglyceride (1-18:0, 2-16:1) | cytoplasm | - | A0A0A8L594_9SACH | -
PI 4,5-P2 phospholipase C (1-18:1, 2-16:1), cytoplasm (No1) | H2O + 1-phosphatidyl-1D-myo-inositol 4,5-bisphosphate (1-18:1, 2-16:1) + 3.2023e-07 prot_A0A0A8L594 -> H+ + 1D-myo-inositol 1,4,5-trisphosphate + diglyceride (1-18:1, 2-16:1) | cytoplasm | - | A0A0A8L594_9SACH | -
PI 4,5-P2 phospholipase C (1-16:0, 2-18:1), cytoplasm (No1) | H2O + 1-phosphatidyl-1D-myo-inositol 4,5-bisphosphate (1-16:0, 2-18:1) + 3.2023e-07 prot_A0A0A8L594 -> H+ + 1D-myo-inositol 1,4,5-trisphosphate + diglyceride (1-16:0, 2-18:1) | cytoplasm | - | A0A0A8L594_9SACH | -
PI 4,5-P2 phospholipase C (1-16:1, 2-18:1), cytoplasm (No1) | H2O + 1-phosphatidyl-1D-myo-inositol 4,5-bisphosphate (1-16:1, 2-18:1) + 3.2023e-07 prot_A0A0A8L594 -> H+ + 1D-myo-inositol 1,4,5-trisphosphate + diglyceride (1-16:1, 2-18:1) | cytoplasm | - | A0A0A8L594_9SACH | -
PI 4,5-P2 phospholipase C (1-18:0, 2-18:1), cytoplasm (No1) | H2O + 1-phosphatidyl-1D-myo-inositol 4,5-bisphosphate (1-18:0, 2-18:1) + 3.2023e-07 prot_A0A0A8L594 -> H+ + 1D-myo-inositol 1,4,5-trisphosphate + diglyceride (1-18:0, 2-18:1) | cytoplasm | - | A0A0A8L594_9SACH | -
PI 4,5-P2 phospholipase C (1-18:1, 2-18:1), cytoplasm (No1) | H2O + 1-phosphatidyl-1D-myo-inositol 4,5-bisphosphate (1-18:1, 2-18:1) + 3.2023e-07 prot_A0A0A8L594 -> H+ + 1D-myo-inositol 1,4,5-trisphosphate + diglyceride (1-18:1, 2-18:1) | cytoplasm | - | A0A0A8L594_9SACH | -
CDP-diacylglycerol synthase (1-16:0, 2-16:1), ER membrane (No1) | H+ [endoplasmic reticulum membrane] + phosphatidate (1-16:0, 2-16:1) [endoplasmic reticulum membrane] + CTP [endoplasmic reticulum membrane] + 3.1141e-05 prot_A0A0A8LC08 [cytoplasm] -> diphosphate [endoplasmic reticulum membrane] + CDP-diacylglycerol (1-16:0, 2-16:1) [endoplasmic reticulum membrane] | several | - | A0A0A8LC08_9SACH | -
PI synthase (1-16:0, 2-16:1), ER membrane (No1) | CDP-diacylglycerol (1-16:0, 2-16:1) [endoplasmic reticulum membrane] + myo-inositol [endoplasmic reticulum membrane] + 0.00061275 prot_A0A0A8L725 [cytoplasm] -> H+ [endoplasmic reticulum membrane] + CMP [endoplasmic reticulum membrane] + 1-phosphatidyl-1D-myo-inositol (1-16:0, 2-16:1) [endoplasmic reticulum membrane] | several | - | A0A0A8L725_9SACH | -
CDP-diacylglycerol synthase (1-16:0, 2-16:1), ER membrane (reversible) (No1) | diphosphate [endoplasmic reticulum membrane] + CDP-diacylglycerol (1-16:0, 2-16:1) [endoplasmic reticulum membrane] + 3.1141e-05 prot_A0A0A8LC08 [cytoplasm] -> H+ [endoplasmic reticulum membrane] + phosphatidate (1-16:0, 2-16:1) [endoplasmic reticulum membrane] + CTP [endoplasmic reticulum membrane] | several | - | A0A0A8LC08_9SACH | -
CDP-diacylglycerol synthase (1-16:1, 2-16:1), ER membrane (No1) | H+ [endoplasmic reticulum membrane] + phosphatidate (1-16:1, 2-16:1) [endoplasmic reticulum membrane] + CTP [endoplasmic reticulum membrane] + 3.1141e-05 prot_A0A0A8LC08 [cytoplasm] -> diphosphate [endoplasmic reticulum membrane] + CDP-diacylglycerol (1-16:1, 2-16:1) [endoplasmic reticulum membrane] | several | - | A0A0A8LC08_9SACH | -
PI synthase (1-16:1, 2-16:1), ER membrane (No1) | CDP-diacylglycerol (1-16:1, 2-16:1) [endoplasmic reticulum membrane] + myo-inositol [endoplasmic reticulum membrane] + 0.00061275 prot_A0A0A8L725 [cytoplasm] -> H+ [endoplasmic reticulum membrane] + CMP [endoplasmic reticulum membrane] + 1-phosphatidyl-1D-myo-inositol (1-16:1, 2-16:1) [endoplasmic reticulum membrane] | several | - | A0A0A8L725_9SACH | -
CDP-diacylglycerol synthase (1-16:1, 2-16:1), ER membrane (reversible) (No1) | diphosphate [endoplasmic reticulum membrane] + CDP-diacylglycerol (1-16:1, 2-16:1) [endoplasmic reticulum membrane] + 3.1141e-05 prot_A0A0A8LC08 [cytoplasm] -> H+ [endoplasmic reticulum membrane] + phosphatidate (1-16:1, 2-16:1) [endoplasmic reticulum membrane] + CTP [endoplasmic reticulum membrane] | several | - | A0A0A8LC08_9SACH | -
CDP-diacylglycerol synthase (1-18:0, 2-16:1), ER membrane (No1) | H+ [endoplasmic reticulum membrane] + phosphatidate (1-18:0, 2-16:1) [endoplasmic reticulum membrane] + CTP [endoplasmic reticulum membrane] + 3.1141e-05 prot_A0A0A8LC08 [cytoplasm] -> diphosphate [endoplasmic reticulum membrane] + CDP-diacylglycerol (1-18:0, 2-16:1) [endoplasmic reticulum membrane] | several | - | A0A0A8LC08_9SACH | -
PI synthase (1-18:0, 2-16:1), ER membrane (No1) | CDP-diacylglycerol (1-18:0, 2-16:1) [endoplasmic reticulum membrane] + myo-inositol [endoplasmic reticulum membrane] + 0.00061275 prot_A0A0A8L725 [cytoplasm] -> H+ [endoplasmic reticulum membrane] + CMP [endoplasmic reticulum membrane] + 1-phosphatidyl-1D-myo-inositol (1-18:0, 2-16:1) [endoplasmic reticulum membrane] | several | - | A0A0A8L725_9SACH | -
CDP-diacylglycerol synthase (1-18:0, 2-16:1), ER membrane (reversible) (No1) | diphosphate [endoplasmic reticulum membrane] + CDP-diacylglycerol (1-18:0, 2-16:1) [endoplasmic reticulum membrane] + 3.1141e-05 prot_A0A0A8LC08 [cytoplasm] -> H+ [endoplasmic reticulum membrane] + phosphatidate (1-18:0, 2-16:1) [endoplasmic reticulum membrane] + CTP [endoplasmic reticulum membrane] | several | - | A0A0A8LC08_9SACH | -
CDP-diacylglycerol synthase (1-18:1, 2-16:1), ER membrane (No1) | H+ [endoplasmic reticulum membrane] + phosphatidate (1-18:1, 2-16:1) [endoplasmic reticulum membrane] + CTP [endoplasmic reticulum membrane] + 3.1141e-05 prot_A0A0A8LC08 [cytoplasm] -> diphosphate [endoplasmic reticulum membrane] + CDP-diacylglycerol (1-18:1, 2-16:1) [endoplasmic reticulum membrane] | several | - | A0A0A8LC08_9SACH | -
PI synthase (1-18:1, 2-16:1), ER membrane (No1) | CDP-diacylglycerol (1-18:1, 2-16:1) [endoplasmic reticulum membrane] + myo-inositol [endoplasmic reticulum membrane] + 0.00061275 prot_A0A0A8L725 [cytoplasm] -> H+ [endoplasmic reticulum membrane] + CMP [endoplasmic reticulum membrane] + 1-phosphatidyl-1D-myo-inositol (1-18:1, 2-16:1) [endoplasmic reticulum membrane] | several | - | A0A0A8L725_9SACH | -
CDP-diacylglycerol synthase (1-18:1, 2-16:1), ER membrane (reversible) (No1) | diphosphate [endoplasmic reticulum membrane] + CDP-diacylglycerol (1-18:1, 2-16:1) [endoplasmic reticulum membrane] + 3.1141e-05 prot_A0A0A8LC08 [cytoplasm] -> H+ [endoplasmic reticulum membrane] + phosphatidate (1-18:1, 2-16:1) [endoplasmic reticulum membrane] + CTP [endoplasmic reticulum membrane] | several | - | A0A0A8LC08_9SACH | -
CDP-diacylglycerol synthase (1-16:0, 2-18:1), ER membrane (No1) | H+ [endoplasmic reticulum membrane] + phosphatidate (1-16:0, 2-18:1) [endoplasmic reticulum membrane] + CTP [endoplasmic reticulum membrane] + 3.1141e-05 prot_A0A0A8LC08 [cytoplasm] -> diphosphate [endoplasmic reticulum membrane] + CDP-diacylglycerol (1-16:0, 2-18:1) [endoplasmic reticulum membrane] | several | - | A0A0A8LC08_9SACH | -
PI synthase (1-16:0, 2-18:1), ER membrane (No1) | CDP-diacylglycerol (1-16:0, 2-18:1) [endoplasmic reticulum membrane] + myo-inositol [endoplasmic reticulum membrane] + 0.00061275 prot_A0A0A8L725 [cytoplasm] -> H+ [endoplasmic reticulum membrane] + CMP [endoplasmic reticulum membrane] + 1-phosphatidyl-1D-myo-inositol (1-16:0, 2-18:1) [endoplasmic reticulum membrane] | several | - | A0A0A8L725_9SACH | -
CDP-diacylglycerol synthase (1-16:0, 2-18:1), ER membrane (reversible) (No1) | diphosphate [endoplasmic reticulum membrane] + CDP-diacylglycerol (1-16:0, 2-18:1) [endoplasmic reticulum membrane] + 3.1141e-05 prot_A0A0A8LC08 [cytoplasm] -> H+ [endoplasmic reticulum membrane] + phosphatidate (1-16:0, 2-18:1) [endoplasmic reticulum membrane] + CTP [endoplasmic reticulum membrane] | several | - | A0A0A8LC08_9SACH | -
CDP-diacylglycerol synthase (1-16:1, 2-18:1), ER membrane (No1) | H+ [endoplasmic reticulum membrane] + phosphatidate (1-16:1, 2-18:1) [endoplasmic reticulum membrane] + CTP [endoplasmic reticulum membrane] + 3.1141e-05 prot_A0A0A8LC08 [cytoplasm] -> diphosphate [endoplasmic reticulum membrane] + CDP-diacylglycerol (1-16:1, 2-18:1) [endoplasmic reticulum membrane] | several | - | A0A0A8LC08_9SACH | -
PI synthase (1-16:1, 2-18:1), ER membrane (No1) | CDP-diacylglycerol (1-16:1, 2-18:1) [endoplasmic reticulum membrane] + myo-inositol [endoplasmic reticulum membrane] + 0.00061275 prot_A0A0A8L725 [cytoplasm] -> H+ [endoplasmic reticulum membrane] + CMP [endoplasmic reticulum membrane] + 1-phosphatidyl-1D-myo-inositol (1-16:1, 2-18:1) [endoplasmic reticulum membrane] | several | - | A0A0A8L725_9SACH | -
CDP-diacylglycerol synthase (1-16:1, 2-18:1), ER membrane (reversible) (No1) | diphosphate [endoplasmic reticulum membrane] + CDP-diacylglycerol (1-16:1, 2-18:1) [endoplasmic reticulum membrane] + 3.1141e-05 prot_A0A0A8LC08 [cytoplasm] -> H+ [endoplasmic reticulum membrane] + phosphatidate (1-16:1, 2-18:1) [endoplasmic reticulum membrane] + CTP [endoplasmic reticulum membrane] | several | - | A0A0A8LC08_9SACH | -
CDP-diacylglycerol synthase (1-18:0, 2-18:1), ER membrane (No1) | H+ [endoplasmic reticulum membrane] + phosphatidate (1-18:0, 2-18:1) [endoplasmic reticulum membrane] + CTP [endoplasmic reticulum membrane] + 3.1141e-05 prot_A0A0A8LC08 [cytoplasm] -> diphosphate [endoplasmic reticulum membrane] + CDP-diacylglycerol (1-18:0, 2-18:1) [endoplasmic reticulum membrane] | several | - | A0A0A8LC08_9SACH | -
PI synthase (1-18:0, 2-18:1), ER membrane (No1) | CDP-diacylglycerol (1-18:0, 2-18:1) [endoplasmic reticulum membrane] + myo-inositol [endoplasmic reticulum membrane] + 0.00061275 prot_A0A0A8L725 [cytoplasm] -> H+ [endoplasmic reticulum membrane] + CMP [endoplasmic reticulum membrane] + 1-phosphatidyl-1D-myo-inositol (1-18:0, 2-18:1) [endoplasmic reticulum membrane] | several | - | A0A0A8L725_9SACH | -
CDP-diacylglycerol synthase (1-18:0, 2-18:1), ER membrane (reversible) (No1) | diphosphate [endoplasmic reticulum membrane] + CDP-diacylglycerol (1-18:0, 2-18:1) [endoplasmic reticulum membrane] + 3.1141e-05 prot_A0A0A8LC08 [cytoplasm] -> H+ [endoplasmic reticulum membrane] + phosphatidate (1-18:0, 2-18:1) [endoplasmic reticulum membrane] + CTP [endoplasmic reticulum membrane] | several | - | A0A0A8LC08_9SACH | -
CDP-diacylglycerol synthase (1-18:1, 2-18:1), ER membrane (No1) | H+ [endoplasmic reticulum membrane] + phosphatidate (1-18:1, 2-18:1) [endoplasmic reticulum membrane] + CTP [endoplasmic reticulum membrane] + 3.1141e-05 prot_A0A0A8LC08 [cytoplasm] -> diphosphate [endoplasmic reticulum membrane] + CDP-diacylglycerol (1-18:1, 2-18:1) [endoplasmic reticulum membrane] | several | - | A0A0A8LC08_9SACH | -
PI synthase (1-18:1, 2-18:1), ER membrane (No1) | CDP-diacylglycerol (1-18:1, 2-18:1) [endoplasmic reticulum membrane] + myo-inositol [endoplasmic reticulum membrane] + 0.00061275 prot_A0A0A8L725 [cytoplasm] -> H+ [endoplasmic reticulum membrane] + CMP [endoplasmic reticulum membrane] + 1-phosphatidyl-1D-myo-inositol (1-18:1, 2-18:1) [endoplasmic reticulum membrane] | several | - | A0A0A8L725_9SACH | -
CDP-diacylglycerol synthase (1-18:1, 2-18:1), ER membrane (reversible) (No1) | diphosphate [endoplasmic reticulum membrane] + CDP-diacylglycerol (1-18:1, 2-18:1) [endoplasmic reticulum membrane] + 3.1141e-05 prot_A0A0A8LC08 [cytoplasm] -> H+ [endoplasmic reticulum membrane] + phosphatidate (1-18:1, 2-18:1) [endoplasmic reticulum membrane] + CTP [endoplasmic reticulum membrane] | several | - | A0A0A8LC08_9SACH | -
CDP-diacylglycerol synthase (1-16:0, 2-16:1), mitochondrial membrane (No1) | phosphatidate (1-16:0, 2-16:1) [mitochondrial membrane] + CTP [mitochondrial membrane] + H+ [mitochondrial membrane] + 3.1141e-05 prot_A0A0A8LC08 [cytoplasm] -> diphosphate [mitochondrial membrane] + CDP-diacylglycerol (1-16:0, 2-16:1) [mitochondrial membrane] | several | - | A0A0A8LC08_9SACH | -
CDP-diacylglycerol synthase (1-16:0, 2-16:1), mitochondrial membrane (reversible) (No1) | diphosphate [mitochondrial membrane] + CDP-diacylglycerol (1-16:0, 2-16:1) [mitochondrial membrane] + 3.1141e-05 prot_A0A0A8LC08 [cytoplasm] -> phosphatidate (1-16:0, 2-16:1) [mitochondrial membrane] + CTP [mitochondrial membrane] + H+ [mitochondrial membrane] | several | - | A0A0A8LC08_9SACH | -
CDP-diacylglycerol synthase (1-16:1, 2-16:1), mitochondrial membrane (No1) | CTP [mitochondrial membrane] + H+ [mitochondrial membrane] + phosphatidate (1-16:1, 2-16:1) [mitochondrial membrane] + 3.1141e-05 prot_A0A0A8LC08 [cytoplasm] -> diphosphate [mitochondrial membrane] + CDP-diacylglycerol (1-16:1, 2-16:1) [mitochondrial membrane] | several | - | A0A0A8LC08_9SACH | -
CDP-diacylglycerol synthase (1-16:1, 2-16:1), mitochondrial membrane (reversible) (No1) | diphosphate [mitochondrial membrane] + CDP-diacylglycerol (1-16:1, 2-16:1) [mitochondrial membrane] + 3.1141e-05 prot_A0A0A8LC08 [cytoplasm] -> CTP [mitochondrial membrane] + H+ [mitochondrial membrane] + phosphatidate (1-16:1, 2-16:1) [mitochondrial membrane] | several | - | A0A0A8LC08_9SACH | -
CDP-diacylglycerol synthase (1-18:0, 2-16:1), mitochondrial membrane (No1) | CTP [mitochondrial membrane] + H+ [mitochondrial membrane] + phosphatidate (1-18:0, 2-16:1) [mitochondrial membrane] + 3.1141e-05 prot_A0A0A8LC08 [cytoplasm] -> diphosphate [mitochondrial membrane] + CDP-diacylglycerol (1-18:0, 2-16:1) [mitochondrial membrane] | several | - | A0A0A8LC08_9SACH | -
CDP-diacylglycerol synthase (1-18:0, 2-16:1), mitochondrial membrane (reversible) (No1) | diphosphate [mitochondrial membrane] + CDP-diacylglycerol (1-18:0, 2-16:1) [mitochondrial membrane] + 3.1141e-05 prot_A0A0A8LC08 [cytoplasm] -> CTP [mitochondrial membrane] + H+ [mitochondrial membrane] + phosphatidate (1-18:0, 2-16:1) [mitochondrial membrane] | several | - | A0A0A8LC08_9SACH | -
CDP-diacylglycerol synthase (1-18:1, 2-16:1), mitochondrial membrane (No1) | CTP [mitochondrial membrane] + H+ [mitochondrial membrane] + phosphatidate (1-18:1, 2-16:1) [mitochondrial membrane] + 3.1141e-05 prot_A0A0A8LC08 [cytoplasm] -> diphosphate [mitochondrial membrane] + CDP-diacylglycerol (1-18:1, 2-16:1) [mitochondrial membrane] | several | - | A0A0A8LC08_9SACH | -
CDP-diacylglycerol synthase (1-18:1, 2-16:1), mitochondrial membrane (reversible) (No1) | diphosphate [mitochondrial membrane] + CDP-diacylglycerol (1-18:1, 2-16:1) [mitochondrial membrane] + 3.1141e-05 prot_A0A0A8LC08 [cytoplasm] -> CTP [mitochondrial membrane] + H+ [mitochondrial membrane] + phosphatidate (1-18:1, 2-16:1) [mitochondrial membrane] | several | - | A0A0A8LC08_9SACH | -
CDP-diacylglycerol synthase (1-16:0, 2-18:1), mitochondrial membrane (No1) | CTP [mitochondrial membrane] + H+ [mitochondrial membrane] + phosphatidate (1-16:0, 2-18:1) [mitochondrial membrane] + 3.1141e-05 prot_A0A0A8LC08 [cytoplasm] -> diphosphate [mitochondrial membrane] + CDP-diacylglycerol (1-16:0, 2-18:1) [mitochondrial membrane] | several | - | A0A0A8LC08_9SACH | -
CDP-diacylglycerol synthase (1-16:0, 2-18:1), mitochondrial membrane (reversible) (No1) | diphosphate [mitochondrial membrane] + CDP-diacylglycerol (1-16:0, 2-18:1) [mitochondrial membrane] + 3.1141e-05 prot_A0A0A8LC08 [cytoplasm] -> CTP [mitochondrial membrane] + H+ [mitochondrial membrane] + phosphatidate (1-16:0, 2-18:1) [mitochondrial membrane] | several | - | A0A0A8LC08_9SACH | -
CDP-diacylglycerol synthase (1-16:1, 2-18:1), mitochondrial membrane (No1) | CTP [mitochondrial membrane] + H+ [mitochondrial membrane] + phosphatidate (1-16:1, 2-18:1) [mitochondrial membrane] + 3.1141e-05 prot_A0A0A8LC08 [cytoplasm] -> diphosphate [mitochondrial membrane] + CDP-diacylglycerol (1-16:1, 2-18:1) [mitochondrial membrane] | several | - | A0A0A8LC08_9SACH | -
CDP-diacylglycerol synthase (1-16:1, 2-18:1), mitochondrial membrane (reversible) (No1) | diphosphate [mitochondrial membrane] + CDP-diacylglycerol (1-16:1, 2-18:1) [mitochondrial membrane] + 3.1141e-05 prot_A0A0A8LC08 [cytoplasm] -> CTP [mitochondrial membrane] + H+ [mitochondrial membrane] + phosphatidate (1-16:1, 2-18:1) [mitochondrial membrane] | several | - | A0A0A8LC08_9SACH | -

Subsystem: Phosphatidylinositol signaling system